Purine and Pyrimidine Biosynthesis in an organism or community that the file does not name
Subsystem of biomass-fuc101 (y1zh2/the-GEM-of-Kosakonia), a genome-scale metabolic model of an organism or community that the file does not name. It holds 18 reactions.
The model file names no subsystems; reactions are grouped by the subsystem or pathway that their identifiers have in BiGG, VMH, KEGG or MetaCyc, so a group may be only a fragment of its pathway.

reaction | equation | compartment | EC | gene rule | PMID
GAR transformylase-T | Metabolite id: atp_cMetabolite name: ATP C10H12N5O13P3Metabolite formula: C10H12N5O13P3 + Metabolite id: for_cMetabolite name: FormateMetabolite formula: CHO2 + Metabolite id: gar_cMetabolite name: N1-(5-Phospho-D-ribosyl)glycinamideMetabolite formula: C7H14N2O8P -> Metabolite id: adp_cMetabolite name: ADP C10H12N5O10P2Metabolite formula: C10H12N5O10P2 + Metabolite id: fgam_cMetabolite name: N2-Formyl-N1-(5-phospho-D-ribosyl)glycinamideMetabolite formula: C8H13N2O9P | cytosol | 2.1.2, 2.1.2.- | - | -
Phosphoribosylglycinamide formyltransferase | Metabolite id: 10fthf_cMetabolite name: 10-FormyltetrahydrofolateMetabolite formula: C20H21N7O7 + Metabolite id: gar_cMetabolite name: N1-(5-Phospho-D-ribosyl)glycinamideMetabolite formula: C7H14N2O8P <-> Metabolite id: fgam_cMetabolite name: N2-Formyl-N1-(5-phospho-D-ribosyl)glycinamideMetabolite formula: C8H13N2O9P + Metabolite id: thf_cMetabolite name: 5,6,7,8-TetrahydrofolateMetabolite formula: C19H21N7O6 | cytosol | 2.1.2.2 | - | -
Phosphoribosylformylglycinamidine synthase | Metabolite id: atp_cMetabolite name: ATP C10H12N5O13P3Metabolite formula: C10H12N5O13P3 + Metabolite id: fgam_cMetabolite name: N2-Formyl-N1-(5-phospho-D-ribosyl)glycinamideMetabolite formula: C8H13N2O9P + Metabolite id: gln__L_cMetabolite name: L-GlutamineMetabolite formula: C5H10N2O3 -> Metabolite id: adp_cMetabolite name: ADP C10H12N5O10P2Metabolite formula: C10H12N5O10P2 + Metabolite id: fpram_cMetabolite name: 2-(Formamido)-N1-(5-phospho-D-ribosyl)acetamidineMetabolite formula: C8H14N3O8P + Metabolite id: glu__L_cMetabolite name: L-GlutamateMetabolite formula: C5H8NO4 | cytosol | 6.3.5.3 | - | -
Phosphoribosylaminoimidazole synthase | Metabolite id: atp_cMetabolite name: ATP C10H12N5O13P3Metabolite formula: C10H12N5O13P3 + Metabolite id: fpram_cMetabolite name: 2-(Formamido)-N1-(5-phospho-D-ribosyl)acetamidineMetabolite formula: C8H14N3O8P -> Metabolite id: adp_cMetabolite name: ADP C10H12N5O10P2Metabolite formula: C10H12N5O10P2 + Metabolite id: air_cMetabolite name: 5-amino-1-(5-phospho-D-ribosyl)imidazoleMetabolite formula: C8H12N3O7P | cytosol | 6.3.3.1 | - | -
Phosphoribosylaminoimidazolecarboxamide formyltransferase | Metabolite id: 10fthf_cMetabolite name: 10-FormyltetrahydrofolateMetabolite formula: C20H21N7O7 + Metabolite id: aicar_cMetabolite name: 5-Amino-1-(5-Phospho-D-ribosyl)imidazole-4-carboxamideMetabolite formula: C9H13N4O8P <-> Metabolite id: fprica_cMetabolite name: 5-Formamido-1-(5-phospho-D-ribosyl)imidazole-4-carboxamideMetabolite formula: C10H13N4O9P + Metabolite id: thf_cMetabolite name: 5,6,7,8-TetrahydrofolateMetabolite formula: C19H21N7O6 | cytosol | 2.1.2.3 | - | -
IMP cyclohydrolase | Metabolite id: imp_cMetabolite name: IMP C10H11N4O8PMetabolite formula: C10H11N4O8P <-> Metabolite id: fprica_cMetabolite name: 5-Formamido-1-(5-phospho-D-ribosyl)imidazole-4-carboxamideMetabolite formula: C10H13N4O9P | cytosol | 2.1.2.3, 3.5.4.10 | - | -
Phosphoribosylaminoimidazolesuccinocarboxamide synthase | Metabolite id: 5aizc_cMetabolite name: 5-amino-1-(5-phospho-D-ribosyl)imidazole-4-carboxylateMetabolite formula: C9H11N3O9P + Metabolite id: asp__L_cMetabolite name: L-AspartateMetabolite formula: C4H6NO4 + Metabolite id: atp_cMetabolite name: ATP C10H12N5O13P3Metabolite formula: C10H12N5O13P3 -> Metabolite id: 25aics_cMetabolite name: (S)-2-[5-Amino-1-(5-phospho-D-ribosyl)imidazole-4-carboxamido]succinateMetabolite formula: C13H15N4O12P + Metabolite id: adp_cMetabolite name: ADP C10H12N5O10P2Metabolite formula: C10H12N5O10P2 | cytosol | 6.3.2.6 | - | -
Adenylosuccinate lyase | Metabolite id: 25aics_cMetabolite name: (S)-2-[5-Amino-1-(5-phospho-D-ribosyl)imidazole-4-carboxamido]succinateMetabolite formula: C13H15N4O12P <-> Metabolite id: aicar_cMetabolite name: 5-Amino-1-(5-Phospho-D-ribosyl)imidazole-4-carboxamideMetabolite formula: C9H13N4O8P + Metabolite id: fum_cMetabolite name: FumarateMetabolite formula: C4H2O4 | cytosol | 4.3.2.2 | - | -
Adenylsuccinate lyase | Metabolite id: dcamp_cMetabolite name: N6-(1,2-Dicarboxyethyl)-AMPMetabolite formula: C14H14N5O11P <-> Metabolite id: amp_cMetabolite name: AMP C10H12N5O7PMetabolite formula: C10H12N5O7P + Metabolite id: fum_cMetabolite name: FumarateMetabolite formula: C4H2O4 | cytosol | 4.3.2.2 | - | -
Orotidine-5'-phosphate decarboxylase | Metabolite id: orot5p_cMetabolite name: Orotidine 5'-phosphateMetabolite formula: C10H10N2O11P -> Metabolite id: co2_cMetabolite name: CO2 CO2Metabolite formula: CO2 + Metabolite id: ump_cMetabolite name: UMP C9H11N2O9PMetabolite formula: C9H11N2O9P | cytosol | 4.1.1.23 | - | -
Aspartate carbamoyltransferase | Metabolite id: asp__L_cMetabolite name: L-AspartateMetabolite formula: C4H6NO4 + Metabolite id: cbp_cMetabolite name: Carbamoyl phosphateMetabolite formula: CH2NO5P -> Metabolite id: cbasp_cMetabolite name: N-Carbamoyl-L-aspartateMetabolite formula: C5H6N2O5 | cytosol | 2.1.3.2 | - | -
Dihydroorotase | Metabolite id: dhor__S_cMetabolite name: (S)-DihydroorotateMetabolite formula: C5H5N2O4 <-> Metabolite id: cbasp_cMetabolite name: N-Carbamoyl-L-aspartateMetabolite formula: C5H6N2O5 | cytosol | 3.5.2.3 | - | -
Dihydoorotic acid dehydrogenase (quinone8) | Metabolite id: dhor__S_cMetabolite name: (S)-DihydroorotateMetabolite formula: C5H5N2O4 + Metabolite id: q8_cMetabolite name: Ubiquinone-8Metabolite formula: C49H74O4 -> Metabolite id: orot_cMetabolite name: Orotate C5H3N2O4Metabolite formula: C5H3N2O4 + Metabolite id: q8h2_cMetabolite name: Ubiquinol-8Metabolite formula: C49H76O4 | cytosol | - | - | -
Orotate phosphoribosyltransferase | Metabolite id: orot5p_cMetabolite name: Orotidine 5'-phosphateMetabolite formula: C10H10N2O11P + Metabolite id: ppi_cMetabolite name: DiphosphateMetabolite formula: HO7P2 <-> Metabolite id: orot_cMetabolite name: Orotate C5H3N2O4Metabolite formula: C5H3N2O4 + Metabolite id: prpp_cMetabolite name: 5-Phospho-alpha-D-ribose 1-diphosphateMetabolite formula: C5H8O14P3 | cytosol | 2.4.2.10 | - | -
Glutamine phosphoribosyldiphosphate amidotransferase | Metabolite id: gln__L_cMetabolite name: L-GlutamineMetabolite formula: C5H10N2O3 + Metabolite id: prpp_cMetabolite name: 5-Phospho-alpha-D-ribose 1-diphosphateMetabolite formula: C5H8O14P3 -> Metabolite id: glu__L_cMetabolite name: L-GlutamateMetabolite formula: C5H8NO4 + Metabolite id: ppi_cMetabolite name: DiphosphateMetabolite formula: HO7P2 + Metabolite id: pram_cMetabolite name: 5-Phospho-beta-D-ribosylamineMetabolite formula: C5H11NO7P | cytosol | 2.4.2.14 | - | -
Adenylosuccinate synthase | Metabolite id: asp__L_cMetabolite name: L-AspartateMetabolite formula: C4H6NO4 + Metabolite id: gtp_cMetabolite name: GTP C10H12N5O14P3Metabolite formula: C10H12N5O14P3 + Metabolite id: imp_cMetabolite name: IMP C10H11N4O8PMetabolite formula: C10H11N4O8P -> Metabolite id: dcamp_cMetabolite name: N6-(1,2-Dicarboxyethyl)-AMPMetabolite formula: C14H14N5O11P + Metabolite id: gdp_cMetabolite name: GDP C10H12N5O11P2Metabolite formula: C10H12N5O11P2 | cytosol | 6.3.4.4 | - | -
IMP dehydrogenase | Metabolite id: imp_cMetabolite name: IMP C10H11N4O8PMetabolite formula: C10H11N4O8P + Metabolite id: nad_cMetabolite name: Nicotinamide adenine dinucleotideMetabolite formula: C21H26N7O14P2 -> Metabolite id: nadh_cMetabolite name: Nicotinamide adenine dinucleotide - reducedMetabolite formula: C21H27N7O14P2 + Metabolite id: xmp_cMetabolite name: Xanthosine 5'-phosphateMetabolite formula: C10H11N4O9P | cytosol | 1.1.1.205 | - | -
GMP synthase | Metabolite id: atp_cMetabolite name: ATP C10H12N5O13P3Metabolite formula: C10H12N5O13P3 + Metabolite id: nh4_cMetabolite name: AmmoniumMetabolite formula: H4N + Metabolite id: xmp_cMetabolite name: Xanthosine 5'-phosphateMetabolite formula: C10H11N4O9P -> Metabolite id: amp_cMetabolite name: AMP C10H12N5O7PMetabolite formula: C10H12N5O7P + Metabolite id: gmp_cMetabolite name: GMP C10H12N5O8PMetabolite formula: C10H12N5O8P + Metabolite id: ppi_cMetabolite name: DiphosphateMetabolite formula: HO7P2 | cytosol | 6.3.5.2 | - | -